Selenoamino acid metabolism in an organism or community that the file does not name
Subsystem of SRR9274953.asm1 (Gibbons-Lab/2021_microbiome_course_data), a genome-scale metabolic model of an organism or community that the file does not name. It holds 4 reactions and 2 genes.
The model file names no subsystems; reactions are grouped by the subsystem or pathway that their identifiers have in BiGG, VMH, KEGG or MetaCyc, so a group may be only a fragment of its pathway.

1. Selenate adenylyltransferase, EC 2.7.7.4
   ATP + H+ + Selenate -> Adenylylselenate + Diphosphate  (cytosol)
   MetaNetX MNXR104310

2. Adenylyl-selenate kinase, EC 2.7.1.25
   Adenylylselenate + ATP -> 3'-Phosphoadenylylselenate + ADP + H+  (cytosol)
   MetaNetX MNXR95491

3. O3-Acetyl-L-serine acetate-lyase (adding hydrogen sulfide), cytosol, EC 2.5.1.47
   O-Acetyl-L-serine + Selenide -> Acetate + Selenocysteine  (cytosol)
   Genes: k141_473_179
   KEGG R03601; MetaNetX MNXR95414

4. Selenocysteine lyase (nadph)
   NADPH + Selenocysteine -> L-Alanine + NADP+ + Selenide  (cytosol)
   Genes: k141_943_22
   MetaNetX MNXR104313